One subsystem of AGORA2 Salmonella enterica subsp enterica serovar Enteritidis str CVM 69 4941, a genome-scale metabolic model of Salmonella enterica subsp enterica serovar Enteritidis str CVM 69 4941, version 2.01: 17 reactions and 15 genes.

- ATP + 5-Phospho-alpha-D-ribose 1-diphosphate -> Diphosphate + 1-(5-Phosphoribosyl)-ATP in the cytosol. ATP phosphoribosyltransferase (EC 2.4.2.17), encoded by 930768.3.2106_1.peg.
- Water + 1-(5-Phosphoribosyl)-ATP -> proton + Diphosphate + 1-(5-Phosphoribosyl)-AMP in the cytosol. phosphoribosyl-ATP pyrophosphatase (EC 3.6.1.31), encoded by 930768.3.2113_5_4.peg.
- Water + 1-(5-Phosphoribosyl)-AMP -> 1-(5-Phosphoribosyl)-5-[(5-phosphoribosylamino)methylideneamino]imidazole-4-carboxamide in the cytosol. phosphoribosyl-AMP cyclohydrolase (EC 3.5.4.19), encoded by 930768.3.2113_5_4.peg.
- 1-(5-Phosphoribosyl)-5-[(5-phosphoribosylamino)methylideneamino]imidazole-4-carboxamide <-> 5-[(5-phospho-1-deoxyribulos-1-ylamino)methylideneamino]-1-(5-phosphoribosyl)imidazole-4-carboxamide in the cytosol. 1-(5-phosphoribosyl)-5-[(5-phosphoribosylamino)methylideneamino)imidazole-4-carboxamide isomerase (EC 5.3.1.16), encoded by 930768.3.2111_6.peg.
- L-glutamine + 5-[(5-phospho-1-deoxyribulos-1-ylamino)methylideneamino]-1-(5-phosphoribosyl)imidazole-4-carboxamide -> 5-Amino-1-(5-Phospho-D-ribosyl)imidazole-4-carboxamide + D-erythro-1-(Imidazol-4-yl)glycerol 3-phosphate + L-glutamate + proton in the cytosol. Imidazole-glycerol-3-phosphate synthase (EC 2.4.2.-), encoded by 930768.3.2110_7.peg.
- D-erythro-1-(Imidazol-4-yl)glycerol 3-phosphate -> Water + 3-(Imidazol-4-yl)-2-oxopropyl phosphate in the cytosol. imidazoleglycerol-phosphate dehydratase (EC 4.2.1.19), encoded by 930768.3.2109_11_8.peg.
- 2-Oxoglutarate + L-Histidinol phosphate <-> L-glutamate + 3-(Imidazol-4-yl)-2-oxopropyl phosphate in the cytosol. Histidinol-phosphate aminotransferase (EC 2.6.1.9), encoded by 930768.3.2108_9.peg.
- Water + L-Histidinol phosphate -> L-Histidinol + hydrogenphosphate in the cytosol. histidinol-phosphatase (EC 3.1.3.15), encoded by 930768.3.2109_11_8.peg.
- Water + L-Histidinol + 2 Nicotinamide adenine dinucleotide -> 3 proton + L-histidine + 2 Nicotinamide adenine dinucleotide - reduced in the cytosol. histidinol dehydrogenase (EC 1.1.1.23), encoded by 930768.3.2107_15.peg.
- L-histidine -> Ammonium + Urocanate in the cytosol. Histidase (EC 4.3.1.3), encoded by SEEE4941_RS24790.
- Water + Urocanate -> 4-Imidazolone-5-propanoate in the cytosol. Urocanase (EC 4.2.1.49), encoded by SEEE4941_RS24795.
- 4-Imidazolone-5-propanoate + Water -> N-Formimidoyl-L-glutamate + proton in the cytosol. Imidazolonepropionase (EC 3.5.2.7), encoded by SEEE4941_RS24810.
- N-Formimidoyl-L-glutamate + Water + proton -> Formamide + L-glutamate in the cytosol. formimidoylglutamase (EC 3.5.3.8), encoded by SEEE4941_RS24805.
- L-Histidinol + Nicotinamide adenine dinucleotide <-> proton + L-Histidinal + Nicotinamide adenine dinucleotide - reduced in the cytosol. L-histidinol:NAD+ oxidoreductase, encoded by SEEE4941_RS34010.
- Water + L-Histidinal + Nicotinamide adenine dinucleotide -> 2 proton + L-histidine + Nicotinamide adenine dinucleotide - reduced in the cytosol. L-histidinal:NAD+ oxidoreductase, encoded by SEEE4941_RS34010.
- Water + imidazole-4-acetaldehyde + Nicotinamide adenine dinucleotide -> 2 proton + imidazol-4-ylacetate + Nicotinamide adenine dinucleotide - reduced in the cytosol. Imidazole Acetaldeyde Dehydrogenase (EC 1.2.1.3), encoded by SEEE4941_RS41460.
- Water + Indole-3-acetamide -> indole-3-acetate + Ammonium in the cytosol. iad[c] amidohydrolase (EC 3.5.1.4), encoded by SEEE4941_RS38905 or SEEE4941_RS30820.

Subsystem: Histidine metabolism